Asparagine Biosynthesis (PW415173)

Organism: Escherichia coli UMN026
Category: Metabolic
Propagated by homology from PW000813

Description
Asparagine is an amino acid used in protein synthesis, specifically the biosynthesis of glycoproteins. In E.coli, L-asparagine can be synthesized from L-aspartic acid by either utilizing asparagine synthetase B with L-glutamine or ammonia. Both reactions are driven by ATP however the reaction with ammonia utilizes both asparagine synthetase B and aspartate-ammonia ligase.